One subsystem of SRR9220570.asm1 (Gibbons-Lab/2021_microbiome_course_data), a genome-scale metabolic model of an organism or community that the file does not name: 26 reactions and 27 genes.
The model file names no subsystems; reactions are grouped by the subsystem or pathway that their identifiers have in BiGG, VMH, KEGG or MetaCyc, so a group may be only a fragment of its pathway.

1. Alcohol dehydrogenase (ethanol, NADP), EC 1.1.1.1, 1.1.1.184, 1.1.1.2, 1.1.1.21, 1.1.1.71
   Ethanol + NADP+ <=> Acetaldehyde + H+ + NADPH  (cytosol)
   Genes: k141_25_5 or k141_29_382 or k141_29_58

2. Enolase, EC 4.2.1.11
   D-Glycerate 2-phosphate <=> H2O + Phosphoenolpyruvate  (cytosol)
   Genes: k141_29_204

3. Pyruvate kinase, EC 2.7.1.40
   ADP + H+ + Phosphoenolpyruvate => ATP + Pyruvate  (cytosol)
   Genes: k141_29_238

4. L-lactate dehydrogenase, EC 1.1.1.27
   L-Lactate + NAD+ <=> H+ + NADH + Pyruvate  (cytosol)
   Genes: k141_13_35 or k141_9_145

5. Pyruvate dehydrogenase, EC 1.2.1.51, 1.2.4.1, 1.8.1.4, 2.3.1.12
   CoA + NAD+ + Pyruvate => Acetyl-CoA + CO2 + NADH  (cytosol)
   Genes: k141_29_533

6. Phosphoenolpyruvate synthase, EC 2.7.9.2
   ATP + H2O + Pyruvate => AMP + 2 H+ + Phosphoenolpyruvate + Phosphate  (cytosol)
   Genes: k141_19_103

7. Fructose-bisphosphate aldolase, EC 4.1.2.13
   D-Fructose 1,6-bisphosphate <=> Dihydroxyacetone phosphate + Glyceraldehyde 3-phosphate  (cytosol)
   Genes: k141_13_75

8. Triose-phosphate isomerase, EC 5.3.1.1
   Dihydroxyacetone phosphate <=> Glyceraldehyde 3-phosphate  (cytosol)
   Genes: k141_29_407 or k141_29_408

9. Fructose 6-phosphate aldolase, EC 4.1.2
   D-Fructose 6-phosphate <=> Dihydroxyacetone + Glyceraldehyde 3-phosphate  (cytosol)

10. Glyceraldehyde-3-phosphate dehydrogenase, EC 1.2.1.12, 1.2.1.59
   Glyceraldehyde 3-phosphate + NAD+ + Phosphate <=> 3-Phospho-D-glyceroyl phosphate + H+ + NADH  (cytosol)
   Genes: k141_9_108

11. Glyceraldehyde-3-phosphate dehydrogenase (NAD(P)+) (phosphorylating), EC 1.2.1.13, 1.2.1.59
   3-Phospho-D-glyceroyl phosphate + H+ + NADPH => Glyceraldehyde 3-phosphate + NADP+ + Phosphate  (cytosol)
   Genes: k141_9_108

12. Phosphoglycerate kinase, EC 2.7.2.3
   3-Phospho-D-glycerate + ATP <=> 3-Phospho-D-glyceroyl phosphate + ADP  (cytosol)
   Genes: k141_29_407

13. Fructose-bisphosphatase, EC 3.1.3.11
   D-Fructose 1,6-bisphosphate + H2O => D-Fructose 6-phosphate + Phosphate  (cytosol)
   Genes: k141_9_21

14. Glucose 6 phosphate isomerase, EC 5.3.1.9
   Beta D glucose 6 phosphate <=> D-Fructose 6-phosphate  (cytosol)
   Genes: k141_19_169

15. Glucose-6-phosphate isomerase, EC 5.3.1.9
   D-Glucose 6-phosphate <=> D-Fructose 6-phosphate  (cytosol)
   Genes: k141_19_169

16. Glucose-6-phosphateisomerase,glycosome
   Alpha-D-glucose 6 phosphate <=> D-Fructose 6-phosphate  (cytosol)
   Genes: k141_19_169

17. Glucose-1-phosphatase, EC 3.1.3.10
   D-Glucose 1-phosphate + H2O => D-Glucose + Phosphate  (cytosol)
   Genes: k141_29_347 or k141_29_498 or k141_9_21

18. Hexokinase (D-glucose:ATP), EC 2.7.1.1, 2.7.1.2
   ATP + D-Glucose => ADP + D-Glucose 6-phosphate + H+  (cytosol)
   Genes: k141_29_546 or k141_6_30 or k141_6_34 or k141_9_123

19. Glucose-6-phosphate phosphatase, EC 3.1.3.58, 3.1.3.9
   D-Glucose 6-phosphate + H2O => D-Glucose + Phosphate  (cytosol)
   Genes: k141_29_498 or k141_29_546

20. Glucose-1-phosphatase, EC 3.1.3.10
   D-Glucose 1-phosphate + H2O => D-Glucose + Phosphate  (periplasm)
   Genes: k141_26_17

21. Glycine-cleavage complex, EC 1.8.1.4
   Dihydrolipolprotein H2S2X + NAD+ => H+ + Lipoylprotein S2X + NADH  (cytosol)
   Genes: k141_29_533 or k141_5_45

22. Glucose-1-phosphate adenylyltransferase, EC 2.7.7.27
   ATP + D-Glucose 1-phosphate + H+ => ADPglucose + Diphosphate  (cytosol)
   Genes: k141_29_282

23. Glucokinase/hexokinase (glc-A)
   ATP + Alpha D-glucose => ADP + Alpha-D-glucose 6 phosphate + H+  (cytosol)
   Genes: k141_6_34

24. Phosphoglycerate mutase, EC 5.4.2.1, 5.4.2.11, 5.4.2.12
   D-Glycerate 2-phosphate <=> 3-Phospho-D-glycerate  (cytosol)
   Genes: k141_19_324

25. 1,4-alpha-glucan branching enzyme (glycogen -> bglycogen), EC 2.4.1.18
   Glycogen C6H10O5 => Branching glycogen  (cytosol)
   Genes: k141_29_227

26. Glycogen debranching enzyme (bglycogen -> glycogen), EC 2.4.1.18
   Branching glycogen => Glycogen C6H10O5  (cytosol)
   Genes: k141_29_245

Genes: k141_25_5, k141_29_382, k141_29_58, k141_29_204, k141_13_75, k141_9_21, k141_29_347, k141_29_498, k141_26_17, k141_19_169, k141_29_546, k141_9_108, k141_29_533, k141_5_45, k141_29_227, k141_29_245, k141_29_282, k141_6_34, k141_6_30, k141_9_123, k141_13_35, k141_9_145, k141_29_407, k141_19_324, k141_19_103, k141_29_238, k141_29_408

Subsystem: Glycolysis / Gluconeogenesis